# Cardiolipin Biosynthesis CL(14:0/22:6(4Z,7Z,10Z,13Z,16Z,19Z)/18:0/18:2(9Z,12Z)) (SMP0221379)

Organism: Homo sapiens
Category: Metabolite Pathway / Metabolic

## Summary
Cardiolipin (CL) is an important component of the inner mitochondrial membrane where it constitutes about 20% of the total lipid composition. It is essential for the optimal function of numerous enzymes that are involved in mitochondrial energy metabolism (Wikipedia). Cardiolipin biosynthesis occurs mainly in the mitochondria, but there also exists an alternative synthesis route for CDP-diacylglycerol that takes place in the endoplasmic reticulum. This second route may supplement this pathway. All membrane-localized enzymes are coloured dark green in the image. First, dihydroxyacetone phosphate (or glycerone phosphate) from glycolysis is used by the cytosolic enzyme glycerol-3-phosphate dehydrogenase [NAD(+)] to synthesize sn-glycerol 3-phosphate. Second, the mitochondrial outer membrane enzyme glycerol-3-phosphate acyltransferase esterifies an acyl-group to the sn-1 position of sn-glycerol 3-phosphate to form 1-acyl-sn-glycerol 3-phosphate (lysophosphatidic acid or LPA). Third, the enzyme 1-acyl-sn-glycerol-3-phosphate acyltransferase converts LPA into phosphatidic acid (PA or 1,2-diacyl-sn-glycerol 3-phosphate) by esterifying an acyl-group to the sn-2 position of the glycerol backbone. PA is then transferred to the inner mitochondrial membrane to continue cardiolipin synthesis. Fourth, magnesium-dependent phosphatidate cytidylyltransferase catalyzes the conversion of PA into CDP-diacylglycerol. Fifth, CDP-diacylglycerol--glycerol-3-phosphate 3-phosphatidyltransferase synthesizes phosphatidylglycerophosphate (PGP). Sixth, phosphatidylglycerophosphatase and protein-tyrosine phosphatase dephosphorylates PGP to form phosphatidylglycerol (PG). Last, cardiolipin synthase catalyzes the synthesis of cardiolipin by transferring a phosphatidyl group from a second CDP-diacylglycerol to PG. It requires a divalent metal cation cofactor.

## Proteins
Glycerol-3-phosphate dehydrogenase [NAD(+)], cytoplasmic (GPD1, P21695); 1-Acyl-sn-glycerol-3-phosphate acyltransferase epsilon (AGPAT5, Q9NUQ2); Phosphatidate cytidylyltransferase 2 (CDS2, O95674); CDP-diacylglycerol--glycerol-3-phosphate 3-phosphatidyltransferase, mitochondrial (PGS1, Q32NB8); Phosphatidylglycerophosphatase and protein-tyrosine phosphatase 1 (PTPMT1, Q8WUK0); Cardiolipin synthase (CRLS1, Q9UJA2); Glycerol-3-phosphate acyltransferase

## Genes in the diagram
GPAM

## Metabolites
CDP-DG(14:0/18:1(9Z)); Coenzyme A; Cytidine monophosphate; Cytidine triphosphate; Dihydroxyacetone phosphate; Glycerol 3-phosphate; Hydrogen Ion; LysoPA(14:0/0:0); NAD; NADH; Oleoyl-CoA; PA(14:0/18:1(9Z)); PG(16:0/16:0); PGP(14:0/18:1(9Z)); Phosphate; Pyrophosphate; Tetradecanoyl-CoA ; Water

## Reactions among these elements
1. Dihydroxyacetone phosphate + NADH => Glycerol 3-phosphate + NAD; catalyst: Glycerol-3-phosphate dehydrogenase [NAD(+)], cytoplasmic (GPD1)
2. CDP-DG(14:0/18:1(9Z)) + Glycerol 3-phosphate => PGP(14:0/18:1(9Z)) + Cytidine monophosphate; catalyst: CDP-diacylglycerol--glycerol-3-phosphate 3-phosphatidyltransferase, mitochondrial
3. Tetradecanoyl-CoA  + Glycerol 3-phosphate => Coenzyme A + LysoPA(14:0/0:0); catalyst: Glycerol-3-phosphate acyltransferase (GPAM), glycerol-3-phosphate acyltransferase
4. LysoPA(14:0/0:0) + Oleoyl-CoA => Coenzyme A + PA(14:0/18:1(9Z)); catalyst: 1-Acyl-sn-glycerol-3-phosphate acyltransferase epsilon

## References
PMID 16678169, PMID 21173190, PMID 22409430, PMID 18238778, PMID 16460752, PMID 24549054, PMID 7772607, PMID 14702039, PMID 17974005